Nicotinate and nicotinamide metabolism in Streptococcus pneumoniae gamPNI0373
Subsystem of Path2Models BMID000000142293, a genome-scale metabolic model of Streptococcus pneumoniae gamPNI0373. It holds 10 reactions and 7 genes.
The model assigns no subsystems; reactions are grouped by the KEGG pathway of their KEGG reaction, so a group may be only a fragment of its pathway. Arrows are two-way because the pipeline did not curate directions.

1. Nicotinate-nucleotide:pyrophosphate phosphoribosyltransferase (carboxylating), EC 2.4.2.19
   2 H(+) + 5-phosphoribosyl diphosphate + quinolinate(2-) ⇌ diphosphate(3-) + CO(2) + nicotinate beta-D-ribonucleotide  (intracellular)
   Genes: HMPREF1038_02012

2. ATP:nicotinamide-nucleotide adenylyltransferase, EC 2.7.7.1, 2.7.7.18
   H(+) + nicotinate beta-D-ribonucleotide + ATP ⇌ diphosphate(3-) + deamido-NAD(2-)  (intracellular)
   Genes: HMPREF1038_01725

3. deamido-NAD+:ammonia ligase (AMP-forming), EC 6.3.1.5, 6.3.5.1
   H(+) + diphosphate(3-) + AMP + NAD(+) ⇌ NH4(+) + ATP + deamido-NAD(2-)  (intracellular)
   Genes: HMPREF1038_01406

4. Deamido-NAD+:L-glutamine amido-ligase (AMP-forming), EC 6.3.1.5, 6.3.5.1
   H2O + ATP + deamido-NAD(2-) + L-glutamine zwitterion ⇌ H(+) + diphosphate(3-) + AMP + NAD(+) + L-glutamate  (intracellular)
   Genes: HMPREF1038_01406

5. ATP:nicotinamide-nucleotide adenylyltransferase, EC 2.7.7.1, 2.7.7.18
   H(+) + ATP + beta-nicotinamide D-ribonucleotide ⇌ diphosphate(3-) + NAD(+)  (intracellular)
   Genes: HMPREF1038_01725

6. ATP:NAD+ 2'-phosphotransferase, EC 2.7.1.23
   H(+) + NADP(+) + ADP ⇌ ATP + NAD(+)  (intracellular)
   Genes: HMPREF1038_01082

7. NADPH:NAD+ oxidoreductase, EC 1.6.1.1, 1.6.1.2
   NADPH + NAD(+) ⇌ NADH(2-) + NADP(+)  (intracellular)
   Genes: HMPREF1038_01082

8. Nicotinate D-ribonucleotide:diphosphate phosphoribosyltransferase, EC 2.4.2.11
   H(+) + nicotinate + 5-phosphoribosyl diphosphate ⇌ diphosphate(3-) + nicotinate beta-D-ribonucleotide  (intracellular)
   Genes: HMPREF1038_01407

9. Nicotinate D-ribonucleoside:orthophosphate ribosyltransferase, EC 2.4.2.1
   H(+) + nicotinate + alpha-D-ribose 1-phosphate(2-) ⇌ beta-D-ribosylnicotinate + phosphate  (intracellular)
   Genes: HMPREF1038_00841 or HMPREF1038_00845

10. N-Ribosylnicotinamide:orthophosphate ribosyltransferase, EC 2.4.2.1
   H(+) + nicotinamide + alpha-D-ribose 1-phosphate(2-) ⇌ beta-nicotinamide D-riboside + phosphate  (intracellular)
   Genes: HMPREF1038_00841 or HMPREF1038_00845

Genes: HMPREF1038_02012, HMPREF1038_00841, HMPREF1038_00845, HMPREF1038_01725, HMPREF1038_01406, HMPREF1038_01407, HMPREF1038_01082